A KEGG organism pathway
Organism: Moraxella ovis (Prokaryotes > Bacteria > other Gammaproteobacteria > Moraxella)
Genes are placed on KEGG's reference pathway by orthology. The organism may not use every step.

## Reaction sequence 1
1. Acetyl-CoA + Oxaloacetate <=> Citrate. Citrate + CoA <=> Acetyl-CoA + H2O + Oxaloacetate (R00351, EC 2.3.3.1, 2.3.3.5). Catalysed by citrate synthase: gltA (MOVS_00275); 2-methylcitrate synthase: MOVS_02530.
2. Citrate => Isocitrate. Citrate <=> cis-Aconitate + H2O (R01325, EC 4.2.1.3). Catalysed by aconitate hydratase 2 / 2-methylisocitrate dehydratase: MOVS_07675. Then: Isocitrate <=> cis-Aconitate + H2O (R01900, EC 4.2.1.3). Catalysed by aconitate hydratase 2 / 2-methylisocitrate dehydratase: MOVS_07675. Alternatively: Citrate <=> Isocitrate (R01324, EC 4.2.1.3). Catalysed by aconitate hydratase 2 / 2-methylisocitrate dehydratase: MOVS_07675.
3. Isocitrate => 2-Oxoglutarate. Isocitrate + NADP+ <=> Oxalosuccinate + NADPH + H+ (R01899, EC 1.1.1.42). Catalysed by isocitrate dehydrogenase: MOVS_07585. Then: Oxalosuccinate <=> 2-Oxoglutarate + CO2 (R00268, EC 1.1.1.42). Catalysed by isocitrate dehydrogenase: MOVS_07585. Alternatively: Isocitrate + NADP+ <=> 2-Oxoglutarate + CO2 + NADPH + H+ (R00267, EC 1.1.1.42). Catalysed by isocitrate dehydrogenase: MOVS_07585.
4. 2-Oxoglutarate + Enzyme N6-(lipoyl)lysine => [Dihydrolipoyllysine-residue succinyltransferase] S-succinyldihydrolipoyllysine. 2-Oxoglutarate + Thiamin diphosphate <=> 3-Carboxy-1-hydroxypropyl-ThPP + CO2 (R00621, EC 1.2.4.2). Catalysed by 2-oxoglutarate dehydrogenase E1 component: MOVS_00385. Then: 3-Carboxy-1-hydroxypropyl-ThPP + Enzyme N6-(lipoyl)lysine <=> [Dihydrolipoyllysine-residue succinyltransferase] S-succinyldihydrolipoyllysine + Thiamin diphosphate (R03316, EC 1.2.4.2). Catalysed by 2-oxoglutarate dehydrogenase E1 component: MOVS_00385. Alternatively: 2-Oxoglutarate + Enzyme N6-(lipoyl)lysine <=> [Dihydrolipoyllysine-residue succinyltransferase] S-succinyldihydrolipoyllysine + CO2 (R01700, EC 1.2.4.2). Catalysed by 2-oxoglutarate dehydrogenase E1 component: MOVS_00385.
5. [Dihydrolipoyllysine-residue succinyltransferase] S-succinyldihydrolipoyllysine => Succinyl-CoA + Enzyme N6-(dihydrolipoyl)lysine. Succinyl-CoA + Enzyme N6-(dihydrolipoyl)lysine <=> CoA + [Dihydrolipoyllysine-residue succinyltransferase] S-succinyldihydrolipoyllysine (R02570, EC 2.3.1.61). Catalysed by 2-oxoglutarate dehydrogenase E2 component (dihydrolipoamide succinyltransferase): MOVS_00390.
6. Enzyme N6-(dihydrolipoyl)lysine => Enzyme N6-(lipoyl)lysine. Enzyme N6-(dihydrolipoyl)lysine + NAD+ <=> Enzyme N6-(lipoyl)lysine + NADH + H+ (R07618, EC 1.8.1.4). Catalysed by dihydrolipoyl dehydrogenase: MOVS_00395.
7. Succinyl-CoA <=> Succinate. Succinyl-CoA + Acetate <=> Acetyl-CoA + Succinate (R10343, EC 2.8.3.18). Catalysed by succinyl-CoA:acetate CoA-transferase: MOVS_03815.
8. Succinate <=> Fumarate. Quinone + Succinate <=> Hydroquinone + Fumarate (R02164, EC 1.3.5.1). Catalysed by succinate dehydrogenase flavoprotein subunit: MOVS_00290; succinate dehydrogenase iron-sulfur subunit: sdhB (MOVS_00295); succinate dehydrogenase cytochrome b subunit: MOVS_00280; succinate dehydrogenase membrane anchor subunit: MOVS_00285.
9. Fumarate <=> (S)-Malate. (S)-Malate <=> Fumarate + H2O (R01082, EC 4.2.1.2). Catalysed by fumarate hydratase, class I: MOVS_01050; fumarate hydratase, class II: MOVS_05655.
10. (S)-Malate <=> Oxaloacetate. (S)-Malate + NAD+ <=> Oxaloacetate + NADH + H+ (R00342, EC 1.1.1.37). Catalysed by malate dehydrogenase: MOVS_07335.

## Reaction sequence 2
1. Oxaloacetate + Propanoyl-CoA <=> 2-Methylcitrate. 2-Methylcitrate + CoA <=> Propanoyl-CoA + Oxaloacetate + H2O (R00931, EC 2.3.3.5). Catalysed by 2-methylcitrate synthase: MOVS_02530.
2. 2-Methylcitrate => 2-Methyl-trans-aconitate. 2-Methylcitrate <=> 2-Methyl-trans-aconitate + H2O (R11263, EC 4.2.1.117). Catalysed by 2-methylcitrate dehydratase (2-methyl-trans-aconitate forming): MOVS_02520.
3. 2-Methyl-trans-aconitate <=> (Z)-But-2-ene-1,2,3-tricarboxylate (R11264, EC 5.3.3.-). Catalysed by 2-methylaconitate isomerase: MOVS_02505.
4. (Z)-But-2-ene-1,2,3-tricarboxylate <=> (2S,3R)-3-Hydroxybutane-1,2,3-tricarboxylate. (2S,3R)-3-Hydroxybutane-1,2,3-tricarboxylate <=> (Z)-But-2-ene-1,2,3-tricarboxylate + H2O (R04425, EC 4.2.1.99). Catalysed by aconitate hydratase 2 / 2-methylisocitrate dehydratase: MOVS_07675.
5. (2S,3R)-3-Hydroxybutane-1,2,3-tricarboxylate <=> Succinate. (2S,3R)-3-Hydroxybutane-1,2,3-tricarboxylate <=> Pyruvate + Succinate (R00409, EC 4.1.3.30). Catalysed by isocitrate/methylisocitrate lyase: MOVS_01520; methylisocitrate lyase: prpB (MOVS_02535).
6. Succinate <=> Fumarate. Reaction R02164 (MOVS_00290, sdhB, MOVS_00280, MOVS_00285), as in step 8 of reaction sequence 1.
7. Fumarate <=> (S)-Malate. Reaction R01082 (MOVS_01050, MOVS_05655), as in step 9 of reaction sequence 1.
8. (S)-Malate <=> Oxaloacetate. Reaction R00342 (MOVS_07335), as in step 10 of reaction sequence 1.

## Reaction sequence 3
1. D-Fructose 6-phosphate + D-Glyceraldehyde 3-phosphate <=> D-Erythrose 4-phosphate + D-Xylulose 5-phosphate (R01067, EC 2.2.1.1). Catalysed by transketolase: MOVS_02915.
2. D-Erythrose 4-phosphate + D-Fructose 6-phosphate <=> Sedoheptulose 7-phosphate + D-Glyceraldehyde 3-phosphate. Sedoheptulose 7-phosphate + D-Glyceraldehyde 3-phosphate <=> D-Erythrose 4-phosphate + D-Fructose 6-phosphate (R08575, EC 2.2.1.2). Catalysed by transaldolase: MOVS_04720.
3. Sedoheptulose 7-phosphate + D-Glyceraldehyde 3-phosphate <=> D-Ribose 5-phosphate + D-Xylulose 5-phosphate (R01641, EC 2.2.1.1). Catalysed by transketolase: MOVS_02915.
4. D-Xylulose 5-phosphate <=> D-Ribulose 5-phosphate. D-Ribulose 5-phosphate <=> D-Xylulose 5-phosphate (R01529, EC 5.1.3.1). Catalysed by ribulose-phosphate 3-epimerase: MOVS_04845.
5. D-Ribulose 5-phosphate <=> D-Ribose 5-phosphate. D-Ribose 5-phosphate <=> D-Ribulose 5-phosphate (R01056, EC 5.3.1.6). Catalysed by ribose 5-phosphate isomerase A: MOVS_05535.

## Reaction sequence 4
1. Acetyl-CoA + Oxaloacetate <=> Citrate. Reaction R00351 (gltA, MOVS_02530), as in step 1 of reaction sequence 1.
2. Citrate => cis-Aconitate. Reaction R01325 (MOVS_07675), as in step 2 of reaction sequence 1.
3. cis-Aconitate => Isocitrate. Reaction R01900 (MOVS_07675), as in step 2 of reaction sequence 1.
4. Isocitrate => Glyoxylate. Isocitrate <=> Succinate + Glyoxylate (R00479, EC 4.1.3.1). Catalysed by isocitrate/methylisocitrate lyase: MOVS_01520.
5. Acetyl-CoA + Glyoxylate <=> (S)-Malate. (S)-Malate + CoA <=> Acetyl-CoA + H2O + Glyoxylate (R00472, EC 2.3.3.9). Catalysed by malate synthase: MOVS_01525.
6. (S)-Malate <=> Oxaloacetate. Reaction R00342 (MOVS_07335), as in step 10 of reaction sequence 1.

## Reaction sequence 5
1. Glycine + Lipoylprotein <=> [Protein]-S8-aminomethyldihydrolipoyllysine + CO2 (R03425, EC 1.4.4.2). Catalysed by glycine cleavage system P protein (glycine dehydrogenase): MOVS_03885.
2. [Protein]-S8-aminomethyldihydrolipoyllysine + Tetrahydrofolate <=> Dihydrolipoylprotein + 5,10-Methylenetetrahydrofolate + Ammonia (R04125, EC 2.1.2.10). Catalysed by glycine cleavage system T protein (aminomethyltransferase): MOVS_03900.
3. Dihydrolipoylprotein => Lipoylprotein. Dihydrolipoylprotein + NAD+ <=> Lipoylprotein + NADH + H+ (R03815, EC 1.8.1.4). Catalysed by dihydrolipoyl dehydrogenase: MOVS_00395.
4. From the substrate of step 2: Glycine + Tetrahydrofolate => Ammonia + 5,10-Methylenetetrahydrofolate. Glycine + Tetrahydrofolate + NAD+ <=> 5,10-Methylenetetrahydrofolate + Ammonia + CO2 + NADH + H+ (R01221, EC 1.4.1.27). Catalysed by glycine cleavage system P protein (glycine dehydrogenase): MOVS_03885; dihydrolipoyl dehydrogenase: MOVS_00395; glycine cleavage system T protein (aminomethyltransferase): MOVS_03900; glycine cleavage system H protein: MOVS_03890.

## Reaction sequence 6
1. 3-Phospho-D-glycerate => 3-Phosphonooxypyruvate. 3-Phospho-D-glycerate + NAD+ <=> 3-Phosphonooxypyruvate + NADH + H+ (R01513, EC 1.1.1.95). Catalysed by D-3-phosphoglycerate dehydrogenase / 2-oxoglutarate reductase: MOVS_08795.
2. 3-Phosphonooxypyruvate => O-Phospho-L-serine. O-Phospho-L-serine + 2-Oxoglutarate <=> 3-Phosphonooxypyruvate + L-Glutamate (R04173, EC 2.6.1.52). Catalysed by phosphoserine aminotransferase: MOVS_04985.
3. O-Phospho-L-serine => L-Serine. O-Phospho-L-serine + H2O <=> L-Serine + Orthophosphate (R00582, EC 3.1.3.3). Catalysed by phosphoserine phosphatase: MOVS_02685.

## Reaction sequence 7
1. L-Serine => O-Acetyl-L-serine. L-Serine + Acetyl-CoA <=> O-Acetyl-L-serine + CoA (R00586, EC 2.3.1.30). Catalysed by serine O-acetyltransferase: MOVS_04200.
2. O-Acetyl-L-serine + Hydrogen sulfide => L-Cysteine. O-Acetyl-L-serine + Hydrogen sulfide <=> L-Cysteine + Acetate (R00897, EC 2.5.1.47). Catalysed by cysteine synthase: MOVS_10075.

## Reaction sequence 8
1. Acetyl-CoA <=> Acetyl phosphate. Acetyl-CoA + Orthophosphate <=> CoA + Acetyl phosphate (R00230, EC 2.3.1.8). Catalysed by phosphate acetyltransferase: MOVS_08070.
2. Acetyl phosphate <=> Acetate. ATP + Acetate <=> ADP + Acetyl phosphate (R00315, EC 2.7.2.1). Catalysed by acetate kinase: MOVS_08075.

## Reaction sequence 9 (genes listed for only part of it)
1. CO2 + D-Ribulose 1,5-bisphosphate => 3-Phospho-D-glycerate. Reaction R00024. No gene is listed for this step.
2. 3-Phospho-D-glycerate <=> 3-Phospho-D-glyceroyl phosphate. ATP + 3-Phospho-D-glycerate <=> ADP + 3-Phospho-D-glyceroyl phosphate (R01512, EC 2.7.2.3). Catalysed by phosphoglycerate kinase: MOVS_04895.
3. 3-Phospho-D-glyceroyl phosphate <=> D-Glyceraldehyde 3-phosphate. D-Glyceraldehyde 3-phosphate + Orthophosphate + NAD+ <=> 3-Phospho-D-glyceroyl phosphate + NADH + H+ (R01061, EC 1.2.1.12). Catalysed by glyceraldehyde 3-phosphate dehydrogenase (phosphorylating): MOVS_02930, MOVS_03960.
4. D-Glyceraldehyde 3-phosphate <=> Glycerone phosphate (R01015, EC 5.3.1.1). Catalysed by triosephosphate isomerase (TIM): MOVS_09675.
5. D-Glyceraldehyde 3-phosphate + Glycerone phosphate <=> D-Fructose 1,6-bisphosphate. D-Fructose 1,6-bisphosphate <=> Glycerone phosphate + D-Glyceraldehyde 3-phosphate (R01068, EC 4.1.2.13). Catalysed by fructose-bisphosphate aldolase, class II: MOVS_04905.
6. D-Fructose 1,6-bisphosphate => D-Fructose 6-phosphate. D-Fructose 1,6-bisphosphate + H2O <=> D-Fructose 6-phosphate + Orthophosphate (R00762, EC 3.1.3.11). Catalysed by fructose-1,6-bisphosphatase I: MOVS_08205.
7. D-Fructose 6-phosphate + D-Glyceraldehyde 3-phosphate <=> D-Erythrose 4-phosphate + D-Xylulose 5-phosphate. Reaction R01067 (MOVS_02915), as in step 1 of reaction sequence 3.
8. D-Erythrose 4-phosphate + Glycerone phosphate => Sedoheptulose 1,7-bisphosphate. Sedoheptulose 1,7-bisphosphate <=> Glycerone phosphate + D-Erythrose 4-phosphate (R01829, EC 4.1.2.13). Catalysed by fructose-bisphosphate aldolase, class II: MOVS_04905.
9. From the product of step 7: D-Erythrose 4-phosphate + D-Fructose 6-phosphate <=> Sedoheptulose 7-phosphate + D-Glyceraldehyde 3-phosphate. Reaction R08575 (MOVS_04720), as in step 2 of reaction sequence 3.
10. From the product of step 8: Sedoheptulose 1,7-bisphosphate => Sedoheptulose 7-phosphate. Reaction R01845. No gene is listed for this step.
11. Sedoheptulose 7-phosphate + D-Glyceraldehyde 3-phosphate <=> D-Ribose 5-phosphate + D-Xylulose 5-phosphate. Reaction R01641 (MOVS_02915), as in step 3 of reaction sequence 3.
12. D-Ribose 5-phosphate <=> D-Ribulose 5-phosphate. Reaction R01056 (MOVS_05535), as in step 5 of reaction sequence 3.
13. From the product of step 11: D-Xylulose 5-phosphate <=> D-Ribulose 5-phosphate. Reaction R01529 (MOVS_04845), as in step 4 of reaction sequence 3.
14. D-Ribulose 5-phosphate => D-Ribulose 1,5-bisphosphate. Reaction R01523. No gene is listed for this step.

## Reaction sequence 10 (genes listed for only part of it)
1. alpha-D-Glucose => alpha-D-Glucose 6-phosphate. Reaction R01786 or R02189 or R09085. No gene is listed for this step.
2. alpha-D-Glucose 6-phosphate <=> D-Fructose 6-phosphate (R13199, EC 5.3.1.9). Catalysed by glucose-6-phosphate isomerase: MOVS_00410.
3. D-Fructose 6-phosphate => D-Fructose 1,6-bisphosphate. Reaction R00756 or R05805. No gene is listed for this step.
4. D-Fructose 1,6-bisphosphate <=> Glycerone phosphate + D-Glyceraldehyde 3-phosphate. Reaction R01068 (MOVS_04905), as in step 5 of reaction sequence 9.
5. Glycerone phosphate <=> D-Glyceraldehyde 3-phosphate. Reaction R01015 (MOVS_09675), as in step 4 of reaction sequence 9.
6. D-Glyceraldehyde 3-phosphate <=> 3-Phospho-D-glyceroyl phosphate. Reaction R01061 (MOVS_02930, MOVS_03960), as in step 3 of reaction sequence 9.
7. 3-Phospho-D-glyceroyl phosphate <=> 3-Phospho-D-glycerate. Reaction R01512 (MOVS_04895), as in step 2 of reaction sequence 9.
8. 3-Phospho-D-glycerate <=> 2-Phospho-D-glycerate. 2-Phospho-D-glycerate <=> 3-Phospho-D-glycerate (R01518, EC 5.4.2.12). Catalysed by 2,3-bisphosphoglycerate-independent phosphoglycerate mutase: MOVS_05740.
9. 2-Phospho-D-glycerate <=> Phosphoenolpyruvate. 2-Phospho-D-glycerate <=> Phosphoenolpyruvate + H2O (R00658, EC 4.2.1.11). Catalysed by enolase 1/2/3: eno (MOVS_03100).
10. Phosphoenolpyruvate => Pyruvate. Reaction R00200. No gene is listed for this step.

## Further reactions
- Acetyl-CoA => Malonyl-CoA. ATP + Acetyl-CoA + HCO3- <=> ADP + Orthophosphate + Malonyl-CoA (R00742, EC 6.4.1.2). Catalysed by acetyl-CoA carboxylase, biotin carboxylase subunit: MOVS_05295, MOVS_07710; acetyl-CoA carboxylase carboxyl transferase subunit alpha: MOVS_01070; acetyl-CoA carboxylase carboxyl transferase subunit beta: MOVS_02980; acetyl-CoA carboxylase biotin carboxyl carrier protein: MOVS_05300, MOVS_07705, MOVS_07735.
- 3-Hydroxypropionyl-CoA => Propenoyl-CoA. 3-Hydroxypropionyl-CoA <=> Propenoyl-CoA + H2O (R03045, EC 4.2.1.17). Catalysed by 3-hydroxyacyl-CoA dehydrogenase / enoyl-CoA hydratase / 3-hydroxybutyryl-CoA epimerase / enoyl-CoA isomerase: fadB (MOVS_00455).
- Crotonoyl-CoA <=> (S)-3-Hydroxybutanoyl-CoA. (S)-3-Hydroxybutanoyl-CoA <=> Crotonoyl-CoA + H2O (R03026, EC 4.2.1.17). Catalysed by 3-hydroxyacyl-CoA dehydrogenase / enoyl-CoA hydratase / 3-hydroxybutyryl-CoA epimerase / enoyl-CoA isomerase: fadB.
- (S)-3-Hydroxybutanoyl-CoA <=> Acetoacetyl-CoA. (S)-3-Hydroxybutanoyl-CoA + NAD+ <=> Acetoacetyl-CoA + NADH + H+ (R01975, EC 1.1.1.35). Catalysed by 3-hydroxyacyl-CoA dehydrogenase / enoyl-CoA hydratase / 3-hydroxybutyryl-CoA epimerase / enoyl-CoA isomerase: fadB.
- Acetoacetyl-CoA <=> Acetyl-CoA. 2 Acetyl-CoA <=> CoA + Acetoacetyl-CoA (R00238, EC 2.3.1.9). Catalysed by acetyl-CoA C-acetyltransferase: MOVS_03830.
- Pyruvate => Phosphoenolpyruvate. ATP + Pyruvate + H2O <=> AMP + Phosphoenolpyruvate + Orthophosphate (R00199, EC 2.7.9.2). Catalysed by pyruvate, water dikinase: MOVS_06075.
- Glycine => L-Serine. 5,10-Methylenetetrahydrofolate + Glycine + H2O <=> Tetrahydrofolate + L-Serine (R00945, EC 2.1.2.1). Catalysed by glycine hydroxymethyltransferase: glyA (MOVS_01510).
- Hydroxypyruvate => D-Glycerate. D-Glycerate + NAD+ <=> Hydroxypyruvate + NADH + H+ (R01388, EC 1.1.1.29). Catalysed by glycerate dehydrogenase: MOVS_01790.
- 10-Formyltetrahydrofolate => 5,10-Methenyltetrahydrofolate. 5,10-Methenyltetrahydrofolate + H2O <=> 10-Formyltetrahydrofolate + H+ (R01655, EC 3.5.4.9). Catalysed by methylenetetrahydrofolate dehydrogenase (NADP+) / methenyltetrahydrofolate cyclohydrolase: MOVS_05960.
- 5,10-Methenyltetrahydrofolate => 5,10-Methylenetetrahydrofolate. 5,10-Methylenetetrahydrofolate + NADP+ <=> 5,10-Methenyltetrahydrofolate + NADPH (R01220, EC 1.5.1.5). Catalysed by methylenetetrahydrofolate dehydrogenase (NADP+) / methenyltetrahydrofolate cyclohydrolase: MOVS_05960.
- (S)-Malate <=> Pyruvate + CO2. (S)-Malate + NADP+ <=> Pyruvate + CO2 + NADPH + H+ (R00216, EC 1.1.1.40). Catalysed by malate dehydrogenase (oxaloacetate-decarboxylating)(NADP+): MOVS_07550.
- D-Ribose 5-phosphate <=> 5-Phospho-alpha-D-ribose 1-diphosphate. ATP + D-Ribose 5-phosphate <=> AMP + 5-Phospho-alpha-D-ribose 1-diphosphate (R01049, EC 2.7.6.1). Catalysed by ribose-phosphate pyrophosphokinase: MOVS_01140.
- Pyruvate => Acetyl-CoA. Pyruvate + CoA + NAD+ <=> Acetyl-CoA + CO2 + NADH + H+ (R00209, EC 1.2.1.104). Catalysed by pyruvate dehydrogenase E1 component: aceE (MOVS_05385); dihydrolipoyl dehydrogenase: MOVS_00395; pyruvate dehydrogenase E2 component (dihydrolipoyllysine-residue acetyltransferase): MOVS_05380.
- (S)-3-Hydroxybutanoyl-CoA <=> Acetoacetyl-CoA. (S)-3-Hydroxybutanoyl-CoA + NADP+ <=> Acetoacetyl-CoA + NADPH + H+ (R01976, EC 1.1.1.157). Catalysed by 3-hydroxybutyryl-CoA dehydrogenase: MOVS_08050.
- 2-Oxoglutarate => Succinyl-CoA. 2-Oxoglutarate + CoA + NAD+ <=> Succinyl-CoA + CO2 + NADH + H+ (R08549, EC 1.2.1.105). Catalysed by 2-oxoglutarate dehydrogenase E1 component: MOVS_00385; dihydrolipoyl dehydrogenase: MOVS_00395; 2-oxoglutarate dehydrogenase E2 component (dihydrolipoamide succinyltransferase): MOVS_00390.
- alpha-D-Glucose 6-phosphate <=> beta-D-Fructose 6-phosphate (R02740, EC 5.3.1.9). Catalysed by glucose-6-phosphate isomerase: MOVS_00410.
- L-Serine => Ammonia + Pyruvate. L-Serine <=> Pyruvate + Ammonia (R00220, EC 4.3.1.17, 4.3.1.19). Catalysed by L-serine dehydratase: MOVS_05405; threonine dehydratase: MOVS_03500.
- Formaldehyde => Formate. S-Formylglutathione + H2O <=> Formate + Glutathione (R00527, EC 3.1.2.12). Catalysed by S-formylglutathione hydrolase: MOVS_06440.

The pathway described above: Carbon metabolism - Moraxella ovis
KEGG pathway moi01200
Class: Pathway map

Carbon metabolism is the most basic aspect of life. This map presents an overall view of central carbon metabolism, where the number of carbons is shown for each compound denoted by a circle, excluding a cofactor (CoA, CoM, THF, or THMPT) that is replaced by an asterisk. The map contains carbon utilization pathways of glycolysis (map00010), pentose phosphate pathway (map00030), and citrate cycle (map00020), and six known carbon fixation pathways (map00710 and map00720) as well as some pathways of methane metabolism (map00680). The six carbon fixation pathways are: (1) reductive pentose phosphate cycle (Calvin cycle) in plants and cyanobacteria that perform oxygenic photosynthesis, (2) reductive citrate cycle in photosynthetic green sulfur bacteria and some chemolithoautotrophs, (3) 3-hydroxypropionate bi-cycle in photosynthetic green nonsulfur bacteria, two variants of 4-hydroxybutyrate pathways in Crenarchaeota called (4) hydroxypropionate-hydroxybutyrate cycle and (5) dicarboxylate-hydroxybutyrate cycle, and (6) reductive acetyl-CoA pathway in methanogenic bacteria.

## Modules complete in this genome
- Serine biosynthesis, glycerate-3P => serine (M00020)
- Cysteine biosynthesis, serine => cysteine (M00021)
- Citrate cycle, first carbon oxidation, oxaloacetate => 2-oxoglutarate (M00010)
- Citrate cycle, second carbon oxidation, 2-oxoglutarate => oxaloacetate (M00011)
- Glyoxylate cycle (M00012)
- PRPP biosynthesis, ribose-5P => PRPP (M00005)
- Pentose phosphate pathway, non-oxidative phase, fructose-6P => ribose-5P (M00007)
- Citrate cycle (TCA cycle, Krebs cycle) (M00009)
- Glycine cleavage system (M00621)
- Phosphate acetyltransferase-acetate kinase pathway, acetyl-CoA => acetate (M00579)
- Pyruvate oxidation, pyruvate => acetyl-CoA (M00307)
- Methylcitrate cycle (M00982)
